90245.4 (emmamglass/Bacterial_Pathogens_GENRE_Database): Ubiquinone and other terpenoid-quinone biosynthesis
Organism: Oligella urethralis
22 reactions and 22 genes.
The model file names no subsystems; reactions are grouped by the subsystem or pathway that their identifiers have in BiGG, VMH, KEGG or MetaCyc, so a group may be only a fragment of its pathway.
Gene identifiers with a prefix, such as our:CEQ07_07220, appear to be sequence matches in KEGG and can belong to other species.

- S-Adenosyl-L-methionine + 2-Octaprenyl-3-methyl-5-hydroxy-6-methoxy-1,4-benzoquinone <=> S-Adenosyl-homocysteine + 3 H+ + Ubiquinone-8 in the cytosol. R05614 (EC 2.1.1.64), encoded by our:CEQ07_07220 or mib:UY43_C0001G0589 or dti:Desti_4723 or csm:CSUB8521_0051.
- 2-Octaprenyl-6-hydroxyphenol + S-Adenosyl-L-methionine <=> 2-Octaprenyl-6-methoxyphenol + S-Adenosyl-homocysteine + H+ in the cytosol. S-Adenosyl-L-Methionine:3-(All-Trans-Octaprenyl)Benzene-1,2-Diol 2-O-Methyltransferase (EC 2.1.1.222), encoded by our:CEQ07_07220 or mib:UY43_C0001G0589 or dti:Desti_4723 or csm:CSUB8521_0051.
- 3-Polyprenylcatechol + S-Adenosyl-L-methionine <=> 2-Polyprenyl-6-methoxyphenol + S-Adenosyl-homocysteine + H+ in the cytosol. S-Adenosyl-L-Methionine:3-Polyprenylcatechol 1-O-Methyltransferase; (EC 2.1.1.-, 2.1.1.222), encoded by our:CEQ07_07220 or mib:UY43_C0001G0589 or dti:Desti_4723 or csm:CSUB8521_0051.
- 2-Polyprenyl-3-methyl-5-hydroxy-6-methoxy-1,4-benzoquinone + S-Adenosyl-L-methionine <=> Q + S-Adenosyl-homocysteine in the cytosol. R08781 (EC 2.1.1.114, 2.1.1.64), encoded by our:CEQ07_07220 or mib:UY43_C0001G0589 or dti:Desti_4723 or csm:CSUB8521_0051.
- 2-Polyprenyl-6-methoxy-1,4-benzoquinone + S-Adenosyl-L-methionine <=> 2-Polyprenyl-3-methyl-6-methoxy-1,4-benzoquinone + S-Adenosyl-homocysteine + H+ in the cytosol. R08774 (EC 2.1.1.201), encoded by pbs:Plabr_0629 or noc:Noc_2232 or our:CEQ07_09810.
- 2dmmq7 + S-Adenosyl-L-methionine <=> mql7 + S-Adenosyl-homocysteine + H+ in the cytosol. S-Adenosyl-L-Methione:Demethylmenaquinone Methyltransferase (EC 2.1.1.163), encoded by pbs:Plabr_0629 or noc:Noc_2232 or our:CEQ07_09810.
- Demethylmenaquinol + S-Adenosyl-L-methionine <=> Menaquinol + S-Adenosyl-homocysteine + H+ in the cytosol. S-adenosyl-L-methione:demethylmenaquinol methyltransferase (EC 2.1.1.163), encoded by pbs:Plabr_0629 or noc:Noc_2232 or our:CEQ07_09810.
- NADH + H+ + mql7 <=> NAD + Menaquinol in the cytosol. Nadh:Menaquinone Oxidoreductase (EC 1.6.5.2), encoded by dat:HRM2_16600.
- 2-Polyprenylphenol + CO2 <=> 4-Hydroxy-3-polyprenylbenzoate + H+ in the cytosol. 4-hydroxy-3-polyprenylbenzoate carboxy-lyase (EC 4.1.1.-), encoded by our:CEQ07_09880 or our:CEQ07_02635.
- Polyprenyl diphosphate + 4-Hydroxybenzoate <=> PPi + H+ + 4-Hydroxy-3-polyprenylbenzoate in the cytosol. Polyisopentenylpyrolinate:4-hydroxybenzoate nonaprenyltransferase (EC 2.5.1.-, 2.5.1.39), encoded by our:CEQ07_00390.
- 2-Octaprenyl-6-methoxy-1,4-benzoquinone + S-Adenosyl-L-methionine => 2-Octaprenyl-3-methyl-6-methoxy-1,4-benzoquinone + S-Adenosyl-homocysteine + H+ in the cytosol. rxn03397_c (EC 2.1.1.201), encoded by pbs:Plabr_0629 or noc:Noc_2232 or our:CEQ07_09810.
- Demethylphylloquinone + S-Adenosyl-L-methionine => Vitamin K1 + S-Adenosyl-homocysteine + H+ in the cytosol. rxn04674 (EC 2.1.1.163), encoded by pbs:Plabr_0629 or noc:Noc_2232 or our:CEQ07_09810.
- Vitamin K1 + AH2 <=> Phytonadiol + A in the cytosol. Nadh:Phylloquinone Oxidoreductase (EC 1.6.5.2), encoded by dat:HRM2_16600.
- Dehypoxanthine futalosine => Cyclic de-hypoxanthine futalosine + 2 H+ in the cytosol. R08588 (EC 1.21.-.-), encoded by tts:Ththe16_1102.
- L-Tyrosine + 2-Oxoglutarate <=> L-Glutamate + p-hydroxyphenylpyruvate in the cytosol. Tyrosine Transaminase (EC 2.6.1.1, 2.6.1.5, 2.6.1.57), encoded by hhl:Halha_0382 or our:CEQ07_04855 or our:CEQ07_07335 or our:CEQ07_07195.
- 2-Succinyl-5-enolpyruvyl-6-hydroxy-3-cyclohexene-1-carboxylate => SHCHC + Pyruvate in the cytosol. 5-Enolpyruvoyl-6-Hydroxy-2-Succinylcyclohex-3-Ene-1-Carboxylate Pyruvate-Lyase [(1R,6R)-6-Hydroxy-2-Succinylcyclohexa-2,4-Diene-1-Carboxylate-Forming] (EC 4.2.99.20), encoded by blh:BaLi_c32950.
- 2-Methyl-6-phytylquinol + S-Adenosyl-L-methionine => 2,3-Dimethyl-5-phytylquinol + S-Adenosyl-homocysteine + H+ in the cytosol. R07501 (EC 2.1.1.-, 2.1.1.295), encoded by cer:RGRSB_0258.
- Chorismate => Pyruvate + 4-Hydroxybenzoate in the cytosol. chorismate pyruvate-lyase (4-hydroxybenzoate-forming) (EC 4.1.3.40), encoded by our:CEQ07_07280.
- 4-Hydroxybenzoate + Farnesylfarnesylgeraniol => PPi + H+ + 3-Octaprenyl-4-hydroxybenzoate in the cytosol. All-Trans-Octaprenyl-Diphosphate:4-Hydroxybenzoate 3-Octaprenyltransferase (EC 2.5.1.-, 2.5.1.39), encoded by our:CEQ07_00390.
- NADPH + O2 + H+ + 2-Octaprenylphenol => 2-Octaprenyl-6-hydroxyphenol + H2O + NADP in the cytosol. rxn03394 (EC 1.14.13.-), encoded by our:CEQ07_10040 or our:CEQ07_00570.
- NADPH + O2 + H+ + 2-Polyprenylphenol <=> H2O + NADP + 3-Polyprenylcatechol in the cytosol. 2-polyprenylphenol,NADPH:oxygen oxidoreductase (6-hydroxylating), encoded by our:CEQ07_10040 or our:CEQ07_00570.
- 4-Hydroxybenzoyl-CoA + H2O => CoA + H+ + 4-Hydroxybenzoate in the cytosol. 4-Hydroxybenzoyl-CoA hydrolase (EC 3.1.2.23), encoded by axe:P40_15100.

Genes: our:CEQ07_07220, mib:UY43_C0001G0589, dti:Desti_4723, csm:CSUB8521_0051, our:CEQ07_09880, our:CEQ07_02635, pbs:Plabr_0629, noc:Noc_2232, our:CEQ07_09810, tts:Ththe16_1102, hhl:Halha_0382, our:CEQ07_04855, our:CEQ07_07335, our:CEQ07_07195, blh:BaLi_c32950, our:CEQ07_00390, cer:RGRSB_0258, our:CEQ07_07280, our:CEQ07_10040, our:CEQ07_00570, axe:P40_15100, dat:HRM2_16600